Organism: Mus musculus
Category: Metabolic
Propagated by homology from PW026016

Description
A triglyceride (TG, triacylglycerol, TAG, or triacylglyceride) is an ester derived from glycerol and three fatty acids. Triglycerides are the main constituents of body fat in humans and other animals, as well as vegetable fat. They are also present in the blood to enable the bidirectional transference of adipose fat and blood glucose from the liver, and are a major component of human skin oils. (Wikipedia) De novo biosynthesis of triglycerides is also known as the phosphatidic acid pathway, and it is mainly associated with the liver and adipose tissue. All membrane-localized enzymes are coloured dark green in the image. First, dihydroxyacetone phosphate (or glycerone phosphate) from glycolysis is used by the cytosolic enzyme glycerol-3-phosphate dehydrogenase [NAD(+)] to synthesize sn-glycerol 3-phosphate. Second, the mitochondrial outer membrane enzyme glycerol-3-phosphate acyltransferase esterifies an acyl-group to the sn-1 position of sn-glycerol 3-phosphate to form 1-acyl-sn-glycerol 3-phosphate (lysophosphatidic acid or LPA). The next three steps are localized to the endoplasmic reticulum membrane. The enzyme 1-acyl-sn-glycerol-3-phosphate acyltransferase converts LPA into phosphatidic acid (1,2-diacyl-sn-glycerol 3-phosphate) by esterifying an acyl-group to the sn-2 position of the glycerol backbone. Next, magnesium-dependent phosphatidate phosphatase catalyzes the conversion of phosphatidic acid into diacylglycerol. Last, the enzyme diacylglycerol O-acyltransferase synthesizes triacylglycerol from diacylglycerol and a fatty acyl-CoA.

Reactions among these elements
1. Dihydroxyacetone phosphate + NADH => Glycerol 3-phosphate + NAD; enzyme: Glycerol-3-phosphate dehydrogenase [NAD(+)], cytoplasmic (Gpd1)
2. Docosadienoyl-CoA + Glycerol 3-phosphate => Coenzyme A + LysoPA(22:2(13Z,16Z)/0:0); enzyme: Glycerol-3-phosphate acyltransferase (Gpam)
3. LysoPA(22:2(13Z,16Z)/0:0) + Docosadienoyl-CoA => Coenzyme A + PA(22:2(13Z,16Z)/22:2(13Z,16Z)); enzyme: 1-Acyl-sn-glycerol-3-phosphate acyltransferase (Agpat2)
4. PA(22:2(13Z,16Z)/22:2(13Z,16Z)) + Water => DG(22:2(13Z,16Z)/22:2(13Z,16Z)/0:0) + Phosphate; enzyme: Phosphatidate phosphatase (Lpin1)
5. DG(22:2(13Z,16Z)/22:2(13Z,16Z)/0:0) + α-Linolenoyl-CoA => TG(22:2(13Z,16Z)/22:2(13Z,16Z)/18:3(9Z,12Z,15Z)) + Coenzyme A; enzyme: Diacylglycerol O-acyltransferase

Proteins
Glycerol-3-phosphate dehydrogenase [NAD(+)], cytoplasmic (Gpd1, P13707); Glycerol-3-phosphate dehydrogenase [NAD(+)], cytoplasmic (Gpd1, Q5DTS5); Glycerol-3-phosphate acyltransferase; 1-acyl-sn-glycerol-3-phosphate acyltransferase

Genes in the diagram
Gpam, Agpat1, Lpin1, Dgat1

Metabolites
Coenzyme A; DG(22:2(13Z,16Z)/22:2(13Z,16Z)/0:0); Dihydroxyacetone phosphate; Docosadienoyl-CoA; Glycerol 3-phosphate; Hydrogen Ion; LysoPA(22:2(13Z,16Z)/0:0); NAD; NADH; PA(22:2(13Z,16Z)/22:2(13Z,16Z)); Phosphate; TG(22:2(13Z,16Z)/22:2(13Z,16Z)/18:3(9Z,12Z,15Z)); Water; α-Linolenoyl-CoA

Pathway: De Novo Triacylglycerol Biosynthesis TG(22:2(13Z,16Z)/22:2(13Z,16Z)/18:3(9Z,12Z,15Z)) (PW139892)